Lactobacillus plantarum strain TL2766 (Tjmoutinho/Lactobacillus): Galactose metabolism
Organism: Lactiplantibacillus plantarum
16 reactions and 21 genes.
The model file names no subsystems; reactions are grouped by the subsystem or pathway that their identifiers have in BiGG, VMH, KEGG or MetaCyc, so a group may be only a fragment of its pathway.

- UDP-glucose <=> UDP-galactose in the cytosol. UDPglucose 4-epimerase (EC 5.1.3.2), encoded by 1590_._270_._peg_._1462 or 1590_._270_._peg_._1827 or 1590_._270_._peg_._2166 or 1590_._270_._peg_._2566.
- UDP-galactose <=> UDP-D-galacto-1,4-furanose in the cytosol. UDP-D-galactopyranose furanomutase (EC 5.4.99.9), encoded by 1590_._270_._peg_._1474.
- UTP + D-Galactose 1-phosphate <=> PPi + UDP-galactose in the cytosol. UTP:alpha-D-galactose-1-phosphate uridylyltransferase (EC 2.7.7.10), encoded by 1590_._270_._peg_._2567 or 1590_._270_._peg_._941.
- 6-Phospho-D-galactose <=> D-Tagatose 6-phosphate in the cytosol. D-Galactose 6-phosphate ketol-isomerase (EC 5.3.1.26), encoded by 1590_._270_._peg_._2499.
- UTP + D-Tagatose 6-phosphate <=> UDP + H+ + D-Tagatose 1,6-biphosphate in the cytosol. UTP:D-Tagatose 6-phosphate 1-phosphotransferase (EC 2.7.1.11), encoded by 1590_._270_._peg_._1300 or 1590_._270_._peg_._1542.
- CTP + D-Tagatose 6-phosphate <=> H+ + CDP + D-Tagatose 1,6-biphosphate in the cytosol. CTP:D-Tagatose 6-phosphate 1-phosphotransferase (EC 2.7.1.11), encoded by 1590_._270_._peg_._1300 or 1590_._270_._peg_._1542.
- ATP + D-Tagatose 6-phosphate <=> ADP + H+ + D-Tagatose 1,6-biphosphate in the cytosol. ATP:D-tagatose-6-phosphate 1-phosphotransferase (EC 2.7.1.11, 2.7.1.144, 2.7.1.56), encoded by 1590_._270_._peg_._1818 or 1590_._270_._peg_._551 or (1590_._270_._peg_._1300 or 1590_._270_._peg_._1542) or 1590_._270_._peg_._2565.
- ITP + D-Tagatose 6-phosphate <=> H+ + IDP + D-Tagatose 1,6-biphosphate in the cytosol. ITP:D-Tagatose 6-phosphate 1-phosphotransferase (EC 2.7.1.11), encoded by 1590_._270_._peg_._1300 or 1590_._270_._peg_._1542.
- NAD + Galactitol 1-phosphate <=> NADH + H+ + D-Tagatose 6-phosphate in the cytosol. Galactitol-1-phosphate:NAD oxidoreductase (EC 1.1.1.-, 1.1.1.251), encoded by 1590_._270_._peg_._2507 or 1590_._270_._peg_._2507.
- H2O + Stachyose => Galactose + Melitose in the cytosol. a-galactosidase (stachyose) (EC 3.2.1.22), encoded by 1590_._270_._peg_._2425 or 1590_._270_._peg_._2562.
- H2O + Melibiose <=> D-Glucose + Galactose in the cytosol. melibiose galactohydrolase (EC 3.2.1.22), encoded by 1590_._270_._peg_._2425 or 1590_._270_._peg_._2562.
- ATP + Galactose <=> ADP + H+ + D-Galactose 1-phosphate in the cytosol. ATP:D-galactose 1-phosphotransferase (EC 2.7.1.6), encoded by 1590_._270_._peg_._2565.
- H2O + Melitose => Sucrose + Galactose in the cytosol. Raffinose galactohydrolase (EC 3.2.1.22), encoded by 1590_._270_._peg_._2425 or 1590_._270_._peg_._2562.
- H2O + Sucrose => D-Glucose + D-Fructose in the cytosol. sucrose glucohydrolase (EC 3.2.1.10, 3.2.1.20, 3.2.1.48), encoded by (1590_._270_._peg_._2418 or 1590_._270_._peg_._2421 or 1590_._270_._peg_._337) or 1590_._270_._peg_._2464.
- 2-Dehydro-3-deoxy-D-galactonate 6-phosphate <=> Pyruvate + Glyceraldehyde3-phosphate in the cytosol. 2-dehydro-3-deoxy-D-galactonate-6-phosphate D-glyceraldehyde-3-phosphate-lyase (pyruvate-forming) (EC 4.1.2.21, 4.1.2.55), encoded by 1590_._270_._peg_._2727.
- H2O + Manninotriose => Galactose + Melibiose in the cytosol. rxn03838 (EC 3.2.1.22), encoded by 1590_._270_._peg_._2425 or 1590_._270_._peg_._2562.

Genes: 1590_._270_._peg_._1300, 1590_._270_._peg_._1542, 1590_._270_._peg_._1818, 1590_._270_._peg_._551, 1590_._270_._peg_._2565, 1590_._270_._peg_._1462, 1590_._270_._peg_._1827, 1590_._270_._peg_._2166, 1590_._270_._peg_._2566, 1590_._270_._peg_._2418, 1590_._270_._peg_._2421, 1590_._270_._peg_._337, 1590_._270_._peg_._2464, 1590_._270_._peg_._1474, 1590_._270_._peg_._2499, 1590_._270_._peg_._2425, 1590_._270_._peg_._2562, 1590_._270_._peg_._2507, 1590_._270_._peg_._2567, 1590_._270_._peg_._941, 1590_._270_._peg_._2727